acAMD-2_SEED_model (celawson87/reverseEcology): genome-scale metabolic model of an organism or community that the file does not name
File acAMD-2.xml in the GitHub repository celawson87/reverseEcology.

The model has 397 reactions, 564 metabolites and 297 genes. Metabolites by compartment: cytosol_0 528, extracellular_0 36.
The model file names no subsystems; reactions are grouped by the subsystem or pathway that their identifiers have in BiGG, VMH, KEGG or MetaCyc, so a group may be only a fragment of its pathway.

Subsystems (reactions, genes):
- Reactions with no subsystem: 100, 111
- Purine metabolism: 25, 19
- Transport: 22, 39
- Fatty acid elongation: 18, 4
- Exchange and demand reactions: 18, 0
- Folate biosynthesis: 12, 7
- Pyrimidine metabolism: 12, 8
- Glycolysis / Gluconeogenesis: 11, 14
- Valine, leucine and isoleucine degradation: 10, 9
- Arginine and proline metabolism: 10, 10
- Histidine metabolism: 9, 10
- Glycine, serine and threonine metabolism: 9, 11
- Phenylalanine, tyrosine and tryptophan biosynthesis: 8, 8
- Terpenoid backbone biosynthesis: 8, 4
- Cysteine and methionine metabolism: 7, 5
- Fatty acid biosynthesis: 7, 2
- Amino sugar and nucleotide sugar metabolism: 6, 5
- Citrate cycle (TCA cycle): 6, 8
- Lysine biosynthesis: 6, 5
- Pantothenate and CoA biosynthesis: 6, 5
- Valine, leucine and isoleucine biosynthesis: 6, 3
- Vitamin B6 metabolism: 5, 4
- Porphyrin and chlorophyll metabolism: 5, 3
- Nicotinate and nicotinamide metabolism: 4, 6
- Pentose phosphate pathway: 4, 4
- Alanine, aspartate and glutamate metabolism: 4, 6
- Peptidoglycan biosynthesis: 4, 2
- Synthesis and degradation of ketone bodies: 3, 4
- D-Glutamine and D-glutamate metabolism: 3, 3
- beta-Alanine metabolism: 3, 3
- Propanoate metabolism: 3, 1
- One carbon pool by folate: 3, 2
- Fatty Acid Degradation: 3, 4
- Lysine degradation: 2, 2
- Glycerolipid metabolism: 2, 4
- Methane metabolism: 2, 2
- Phenylalanine metabolism: 2, 2
- Ubiquinone and other terpenoid-quinone biosynthesis: 2, 2
- D-Alanine metabolism: 2, 3
- Glycerophospholipid metabolism: 2, 1
- Carbon fixation in photosynthetic organisms: 2, 2
- Fructose and mannose metabolism: 2, 2
- Pentose and glucuronate interconversions: 2, 2
- Nitrogen metabolism: 2, 1
- Aminobenzoate degradation: 1, 1
- superpathway of chorismate metabolism: 1, 1
- Glutathione metabolism: 1, 3
- superpathway of phospholipid biosynthesis I (bacteria): 1, 1
- ATP biosynthesis: 1, 5
- Pyruvate metabolism: 1, 1
- Benzoate degradation: 1, 1
- Galactose metabolism: 1, 1
- Thiamine metabolism: 1, 1
- aerobic respiration I (cytochrome c): 1, 2
- rubber biosynthesis: 1, 1
- Carbon fixation pathways in prokaryotes: 1, 2
- (aminomethyl)phosphonate degradation: 1, 1
- aminopropanol phosphate biosynthesis II: 1, 0
- Tropane, piperidine and pyridine alkaloid biosynthesis: 1, 0

Biomass reaction GramNegativeBiomass auto biomass: 0.010648 Dianteisoheptadecanoylphosphatidylglycerol + 0.00309647 FAD + 0.00309647 2-Demethylmenaquinone 8 + 0.241799 L-Isoleucine + 0.50987 Glycine + 0.010648 Diisoheptadecanoylphosphatidylethanolamine + 0.00309647 NADP + 0.427934 L-Alanine + Protein biosynthesis + 0.0761465 L-Cysteine + 0.010648 Diisoheptadecanoylphosphatidylglycerol + 0.00309647 Zn2+ + 0.0250106 core oligosaccharide lipid A + 35.5403 H2O + 0.127801 L-Methionine + 0.154519 L-Phenylalanine + 0.0183689 dGTP + 0.0250106 Peptidoglycan polymer (n subunits) + 0.120677 L-Tyrosine + 0.00309647 CoA + 0.010648 Dianteisoheptadecanoylphosphatidylethanolamine + 0.00309647 Siroheme + 0.135407 GTP + 0.00309647 Cl- + 0.00309647 5-Methyltetrahydrofolate + 0.184355 L-Proline + 0.0908319 UTP + 0.00309647 Tetrahydrofolate + 0.00309647 Cu2+ + 0.352233 L-Valine + 0.010648 Stearoylcardiolipin (B. subtilis) + 0.00309647 10-Formyltetrahydrofolate + 0.375389 L-Leucine + 0.00309647 Spermidine + 0.00309647 Mn2+ + 0.00309647 Mg + 0.200831 L-Aspartate + 0.211073 L-Threonine + 0.285438 L-Lysine + 0.00309647 Putrescine + 0.00309647 Sulfate + 0.010648 Phosphatidylglycerol dioctadecanoyl + 0.010648 Isoheptadecanoylcardiolipin (B. subtilis) + 0.0792636 L-Histidine + 0.0472019 L-Tryptophan + RNA transcription + 0.00309647 TPP + 0.200831 L-Asparagine + 0.0250106 Bactoprenyl diphosphate + 0.179456 L-Serine + 0.219088 L-Glutamine + DNA replication + 0.00309647 Riboflavin + 0.00309647 Ca2+ + 0.0183689 dCTP + 0.00309647 Fe2+ + 0.010648 Anteisoheptadecanoylcardiolipin (B. subtilis) + 0.00309647 GSH + 0.00309647 Pyridoxal phosphate + 0.00309647 NAD + 0.00309647 Calomide + 0.00309647 Menaquinone 8 + 0.0136701 TTP + 0.00309647 Co2+ + 0.00309647 K+ + 0.0136701 dATP + 0.00309647 Ubiquinone-8 + 40.1102 ATP + 0.00309647 fe3 + 0.00309647 ACP + 0.00309647 S-Adenosyl-L-methionine + 0.0841036 CTP + 0.010648 phosphatidylethanolamine dioctadecanoyl + 0.246697 L-Arginine + 0.00309647 Heme + 0.219088 L-Glutamate => 40 ADP + 0.0250106 Peptidoglycan polymer (n-1 subunits) + 0.00309647 Dimethylbenzimidazole + 40 H+ + 0.00309647 Cobinamide + 0.00309647 apo-ACP + Biomass + 0.484596 PPi + 39.9969 Phosphate